Glycerolipid metabolism in Homo sapiens
Subsystem of MCF7model (SysBioChalmers/EnzymeConstrained_humanModels), a genome-scale metabolic model of Homo sapiens. It holds 67 reactions and 29 genes.

- glyceraldehyde + H+ + NADPH ⇌ glycerol + NADP+ in the cytosol. HMR_0453 (EC 1.1.1.1, 1.1.1.2, 1.1.1.21, 1.1.1.72), encoded by AKR1A1 or ADH5.
- lauroyl-CoA + sn-glycerol-3-phosphate → 1-acylglycerol-3P-laur + CoA in the cytosol. HMR_0486 (EC 2.3.1.15), encoded by GPAM or GPAT3 or GPAT4.
- sn-glycerol-3-phosphate + tridecanoyl-CoA → 1-acylglycerol-3P-tridec + CoA in the cytosol. HMR_0487 (EC 2.3.1.15), encoded by GPAM or GPAT3 or GPAT4.
- myristoyl-CoA + sn-glycerol-3-phosphate → 1-acylglycerol-3P-myrist + CoA in the cytosol. HMR_0488 (EC 2.3.1.15), encoded by GPAM or GPAT3 or GPAT4.
- (9E)-tetradecenoyl-CoA + sn-glycerol-3-phosphate → 1-acylglycerol-3P-9-tetrade + CoA in the cytosol. HMR_0489 (EC 2.3.1.15), encoded by GPAM or GPAT3 or GPAT4.
- (7Z)-tetradecenoyl-CoA + sn-glycerol-3-phosphate → 1-acylglycerol-3P-7-tetrade + CoA in the cytosol. HMR_0490 (EC 2.3.1.15), encoded by GPAM or GPAT3 or GPAT4.
- 5-tetradecenoyl-CoA + sn-glycerol-3-phosphate → 1-acylglycerol-3P-5-tetrade + CoA in the cytosol. HMR_0491 (EC 2.3.1.15), encoded by GPAM or GPAT3 or GPAT4.
- pentadecanoyl-CoA + sn-glycerol-3-phosphate → 1-acylglycerol-3P-pentade + CoA in the cytosol. HMR_0492 (EC 2.3.1.15), encoded by GPAM or GPAT3 or GPAT4.
- palmitoyl-CoA + sn-glycerol-3-phosphate → 1-acylglycerol-3P-palm + CoA in the cytosol. HMR_0493 (EC 2.3.1.15), encoded by GPAM or GPAT3 or GPAT4.
- palmitoleoyl-CoA + sn-glycerol-3-phosphate → 1-acylglycerol-3P-palmn + CoA in the cytosol. HMR_0494 (EC 2.3.1.15), encoded by GPAM or GPAT3 or GPAT4.
- 7-hexadecenoyl-CoA + sn-glycerol-3-phosphate → 1-acylglycerol-3P-7-hexade + CoA in the cytosol. HMR_0495 (EC 2.3.1.15), encoded by GPAM or GPAT3 or GPAT4.
- heptadecanoyl-CoA + sn-glycerol-3-phosphate → 1-acylglycerol-3P-heptade + CoA in the cytosol. HMR_0496 (EC 2.3.1.15), encoded by GPAM or GPAT3 or GPAT4.
- (10Z)-heptadecenoyl-CoA + sn-glycerol-3-phosphate → 1-acylglycerol-3P-10-heptade + CoA in the cytosol. HMR_0497 (EC 2.3.1.15), encoded by GPAM or GPAT3 or GPAT4.
- 9-heptadecenoyl-CoA + sn-glycerol-3-phosphate → 1-acylglycerol-3P-9-heptade + CoA in the cytosol. HMR_0498 (EC 2.3.1.15), encoded by GPAM or GPAT3 or GPAT4.
- sn-glycerol-3-phosphate + stearoyl-CoA → 1-acylglycerol-3P-stea + CoA in the cytosol. HMR_0499 (EC 2.3.1.15), encoded by GPAM or GPAT3 or GPAT4.
- (13Z)-octadecenoyl-CoA + sn-glycerol-3-phosphate → 1-acylglycerol-3P-13-octade + CoA in the cytosol. HMR_0500 (EC 2.3.1.15), encoded by GPAM or GPAT3 or GPAT4.
- cis-vaccenoyl-CoA + sn-glycerol-3-phosphate → 1-acylglycerol-3P-cis-vac + CoA in the cytosol. HMR_0501 (EC 2.3.1.15), encoded by GPAM or GPAT3 or GPAT4.
- oleoyl-CoA + sn-glycerol-3-phosphate → 1-acylglycerol-3P-ol + CoA in the cytosol. HMR_0502 (EC 2.3.1.15), encoded by GPAM or GPAT3 or GPAT4.
- (9E)-octadecenoyl-CoA + sn-glycerol-3-phosphate → 1-acylglycerol-3P-9-octade + CoA in the cytosol. HMR_0503 (EC 2.3.1.15), encoded by GPAM or GPAT3 or GPAT4.
- (7Z)-octadecenoyl-CoA + sn-glycerol-3-phosphate → 1-acylglycerol-3P-7-octade + CoA in the cytosol. HMR_0504 (EC 2.3.1.15), encoded by GPAM or GPAT3 or GPAT4.
- (6Z,9Z)-octadecadienoyl-CoA + sn-glycerol-3-phosphate → 1-acylglycerol-3P-6,9-octa + CoA in the cytosol. HMR_0505 (EC 2.3.1.15), encoded by GPAM or GPAT3 or GPAT4.
- nonadecanoyl-CoA + sn-glycerol-3-phosphate → 1-acylglycerol-3P-nanode + CoA in the cytosol. HMR_0506 (EC 2.3.1.15), encoded by GPAM or GPAT3 or GPAT4.
- eicosanoyl-CoA + sn-glycerol-3-phosphate → 1-acylglycerol-3P-eico + CoA in the cytosol. HMR_0507 (EC 2.3.1.15), encoded by GPAM or GPAT3 or GPAT4.
- (13Z)-eicosenoyl-CoA + sn-glycerol-3-phosphate → 1-acylglycerol-3P-13-eicose + CoA in the cytosol. HMR_0508 (EC 2.3.1.15), encoded by GPAM or GPAT3 or GPAT4.
- (11Z)-eicosenoyl-CoA + sn-glycerol-3-phosphate → 1-acylglycerol-3P-11-eico + CoA in the cytosol. HMR_0509 (EC 2.3.1.15), encoded by GPAM or GPAT3 or GPAT4.
- 9-eicosenoyl-CoA + sn-glycerol-3-phosphate → 1-acylglycerol-3P-9-eicose + CoA in the cytosol. HMR_0510 (EC 2.3.1.15), encoded by GPAM or GPAT3 or GPAT4.
- (8Z,11Z)-eicosadienoyl-CoA + sn-glycerol-3-phosphate → 1-acylglycerol-3P-8,11-eico + CoA in the cytosol. HMR_0511 (EC 2.3.1.15), encoded by GPAM or GPAT3 or GPAT4.
- (5Z,8Z,11Z)-eicosatrienoyl-CoA + sn-glycerol-3-phosphate → 1-acylglycerol-3P-5,8,11-eico + CoA in the cytosol. HMR_0512 (EC 2.3.1.15), encoded by GPAM or GPAT3 or GPAT4.
- heneicosanoyl-CoA + sn-glycerol-3-phosphate → 1-acylglycerol-3P-heneico + CoA in the cytosol. HMR_0513 (EC 2.3.1.15), encoded by GPAM or GPAT3 or GPAT4.
- docosanoyl-CoA + sn-glycerol-3-phosphate → 1-acylglycerol-3P-docosa + CoA in the cytosol. HMR_0514 (EC 2.3.1.15), encoded by GPAM or GPAT3 or GPAT4.
- (13Z)-docosenoyl-CoA + sn-glycerol-3-phosphate → 1-acylglycerol-3P-13-docose + CoA in the cytosol. HMR_0515 (EC 2.3.1.15), encoded by GPAM or GPAT3 or GPAT4.
- (11Z)-docosenoyl-CoA + sn-glycerol-3-phosphate → 1-acylglycerol-3P-11-docose + CoA in the cytosol. HMR_0516 (EC 2.3.1.15), encoded by GPAM or GPAT3 or GPAT4.
- sn-glycerol-3-phosphate + tricosanoyl-CoA → 1-acylglycerol-3P-trico + CoA in the cytosol. HMR_0517 (EC 2.3.1.15), encoded by GPAM or GPAT3 or GPAT4.
- sn-glycerol-3-phosphate + tetracosanoyl-CoA → 1-acylglycerol-3P-tetraco + CoA in the cytosol. HMR_0518 (EC 2.3.1.15), encoded by GPAM or GPAT3 or GPAT4.
- (15Z)-tetracosenoyl-CoA + sn-glycerol-3-phosphate → 1-acylglycerol-3P-15-tetra + CoA in the cytosol. HMR_0519 (EC 2.3.1.15), encoded by GPAM or GPAT3 or GPAT4.
- hexacosanoyl-CoA + sn-glycerol-3-phosphate → 1-acylglycerol-3P-hexacosa + CoA in the cytosol. HMR_0520 (EC 2.3.1.15), encoded by GPAM or GPAT3 or GPAT4.
- hexacosenoyl-CoA + sn-glycerol-3-phosphate → 1-acylglycerol-3P-hexecose + CoA in the cytosol. HMR_0521 (EC 2.3.1.15), encoded by GPAM or GPAT3 or GPAT4.
- linolenoyl-CoA + sn-glycerol-3-phosphate → 1-acylglycerol-3P-linolen + CoA in the cytosol. HMR_0522 (EC 2.3.1.15), encoded by GPAM or GPAT3 or GPAT4.
- (6Z,9Z,12Z,15Z)-octadecatetraenoyl-CoA + sn-glycerol-3-phosphate → 1-acylglycerol-3P-6,9,12,15-octa + CoA in the cytosol. HMR_0523 (EC 2.3.1.15), encoded by GPAM or GPAT3 or GPAT4.
- (8Z,11Z,14Z,17Z)-eicosatetraenoyl-CoA + sn-glycerol-3-phosphate → 1-acylglycerol-3P-8,11,14,17-eico + CoA in the cytosol. HMR_0524 (EC 2.3.1.15), encoded by GPAM or GPAT3 or GPAT4.
- (5Z,8Z,11Z,14Z,17Z)-eicosapentaenoyl-CoA + sn-glycerol-3-phosphate → 1-acylglycerol-3P-5,8,11,14,17-eico + CoA in the cytosol. HMR_0525 (EC 2.3.1.15), encoded by GPAM or GPAT3 or GPAT4.
- (7Z,10Z,13Z,16Z,19Z)-docosapentaenoyl-CoA + sn-glycerol-3-phosphate → 1-acylglycerol-3P-7,10,13,16,19-docosa + CoA in the cytosol. HMR_0526 (EC 2.3.1.15), encoded by GPAM or GPAT3 or GPAT4.
- (9Z,12Z,15Z,18Z,21Z)-tetracosapentaenoyl-CoA + sn-glycerol-3-phosphate → 1-acylglycerol-3P-9,12,15,18,21-tetra + CoA in the cytosol. HMR_0527 (EC 2.3.1.15), encoded by GPAM or GPAT3 or GPAT4.
- (6Z,9Z,12Z,15Z,18Z,21Z)-tetracosahexaenoyl-CoA + sn-glycerol-3-phosphate → 1-acylglycerol-3P-6,9,12,15,18,21-tetra + CoA in the cytosol. HMR_0528 (EC 2.3.1.15), encoded by GPAM or GPAT3 or GPAT4.
- (4Z,7Z,10Z,13Z,16Z,19Z)-docosahexaenoyl-CoA + sn-glycerol-3-phosphate → 1-acylglycerol-3P-4,7,10,13,16,19-doco + CoA in the cytosol. HMR_0529 (EC 2.3.1.15), encoded by GPAM or GPAT3 or GPAT4.
- (11Z,14Z,17Z)-eicosatrienoyl-CoA + sn-glycerol-3-phosphate → 1-acylglycerol-3P-11,14,17-eico + CoA in the cytosol. HMR_0530 (EC 2.3.1.15), encoded by GPAM or GPAT3 or GPAT4.
- 13,16,19-docosatrienoyl-CoA + sn-glycerol-3-phosphate → 1-acylglycerol-3P-13,16,19-doco + CoA in the cytosol. HMR_0531 (EC 2.3.1.15), encoded by GPAM or GPAT3 or GPAT4.
- 10,13,16,19-docosatetraenoyl-CoA + sn-glycerol-3-phosphate → 1-acylglycerol-3P-10,13,16,19-doco + CoA in the cytosol. HMR_0532 (EC 2.3.1.15), encoded by GPAM or GPAT3 or GPAT4.
- 12,15,18,21-tetracosatetraenoyl-CoA + sn-glycerol-3-phosphate → 1-acylglycerol-3P-12,15,18,21-tetra + CoA in the cytosol. HMR_0533 (EC 2.3.1.15), encoded by GPAM or GPAT3 or GPAT4.
- linoleoyl-CoA + sn-glycerol-3-phosphate → 1-acylglycerol-3P-lin + CoA in the cytosol. HMR_0534 (EC 2.3.1.15), encoded by GPAM or GPAT3 or GPAT4.
- gamma-linolenoyl-CoA + sn-glycerol-3-phosphate → 1-acylglycerol-3P-gamma-lin + CoA in the cytosol. HMR_0535 (EC 2.3.1.15), encoded by GPAM or GPAT3 or GPAT4.
- dihomo-gamma-linolenoyl-CoA + sn-glycerol-3-phosphate → 1-acylglycerol-3P-dihomo-gamma + CoA in the cytosol. HMR_0536 (EC 2.3.1.15), encoded by GPAM or GPAT3 or GPAT4.
- arachidonyl-CoA + sn-glycerol-3-phosphate → 1-acylglycerol-3P-arach + CoA in the cytosol. HMR_0537 (EC 2.3.1.15), encoded by GPAM or GPAT3 or GPAT4.
- (7Z,10Z,13Z,16Z)-docosatetraenoyl-CoA + sn-glycerol-3-phosphate → 1-acylglycerol-3P-7,10,13,16-docosa + CoA in the cytosol. HMR_0538 (EC 2.3.1.15), encoded by GPAM or GPAT3 or GPAT4.
- (9Z,12Z,15Z,18Z)-tetracosatetraenoyl-CoA + sn-glycerol-3-phosphate → 1-acylglycerol-3P-9,12,15,18-tetraco + CoA in the cytosol. HMR_0539 (EC 2.3.1.15), encoded by GPAM or GPAT3 or GPAT4.
- (6Z,9Z,12Z,15Z,18Z)-tetracosapentaenoyl-CoA + sn-glycerol-3-phosphate → 1-acylglycerol-3P-6,9,12,15,18-tetraco + CoA in the cytosol. HMR_0540 (EC 2.3.1.15), encoded by GPAM or GPAT3 or GPAT4.
- (4Z,7Z,10Z,13Z,16Z)-docosapentaenoyl-CoA + sn-glycerol-3-phosphate → 1-acylglycerol-3P-4,7,10,13,16-docosa + CoA in the cytosol. HMR_0541 (EC 2.3.1.15), encoded by GPAM or GPAT3 or GPAT4.
- (11Z,14Z)-eicosadienoyl-CoA + sn-glycerol-3-phosphate → 1-acylglycerol-3P-11,14-eicosa + CoA in the cytosol. HMR_0542 (EC 2.3.1.15), encoded by GPAM or GPAT3 or GPAT4.
- (13Z,16Z)-docosadienoyl-CoA + sn-glycerol-3-phosphate → 1-acylglycerol-3P-13,16-docosa + CoA in the cytosol. HMR_0543 (EC 2.3.1.15), encoded by GPAM or GPAT3 or GPAT4.
- 10,13,16-docosatrienoyl-CoA + sn-glycerol-3-phosphate → 1-acylglycerol-3P-10,13,16-docosa + CoA in the cytosol. HMR_0544 (EC 2.3.1.15), encoded by GPAM or GPAT3 or GPAT4.
- 1-acylglycerol-LD-TG1 pool + ATP → 1-acylglycerol-3P-LD-TG1 pool + ADP in the cytosol. HMR_0673 (EC 2.7.1.94), encoded by AGK.
- 1-acylglycerol-3P-LD-TG1 pool + acyl-CoA-LD-TG2 pool → CoA + phosphatidate-LD-TAG pool in the cytosol. HMR_0588 (EC 2.3.1.51), encoded by ABHD5 or MBOAT2 or AGPAT5 or AGPAT3 or AGPAT2 or MBOAT1 or LCLAT1 or AGPAT1.
- H2O + phosphatidate-LD-TAG pool → 1,2-diacylglycerol-LD-TAG pool + Pi in the cytosol. HMR_0596 (EC 3.1.3.4), encoded by PLPP1 or LPIN2 or PLPPR2 or PLPPR3 or LPIN3 or LPIN1 or PLPP2 or PLPP5 or PLPP3.
- 1-acylglycerol-LD-PE pool + ATP → 1-acylglycerol-3P-LD-PE pool + ADP in the cytosol. HMR_0675 (EC 2.7.1.94), encoded by AGK.
- 1-acylglycerol-LD-SM pool + ATP → 1-acylglycerol-3P-LD-SM pool + ADP in the cytosol. Acylglycerol Kinase (EC 2.7.1.94), encoded by AGK.
- DHAP + H2O ⇌ glycerone + Pi in the extracellular. HMR_4390 (EC 3.1.3.1), encoded by ALPL or ALPP or ALPG or ALPI.
- 1-alkyl-2-acylglycerol + CDP-ethanolamine → 1-alkyl-2-acylglycerophosphoethanolamine + CMP in the cytosol. HMR_7599 (EC 2.7.8.1), encoded by CEPT1 or SELENOI.